Phenylpropanoid biosynthesis in an organism or community that the file does not name
Subsystem of TBE6-bin-02 (celawson87/reverseEcology), a genome-scale metabolic model of an organism or community that the file does not name. It holds 5 reactions and 2 genes.
The model file names no subsystems; reactions are grouped by the subsystem or pathway that their identifiers have in BiGG, VMH, KEGG or MetaCyc, so a group may be only a fragment of its pathway.

1. sinapoyl aldehyde:NAD oxidoreductase, EC 1.2.1.68
   H2O + NAD + Sinapaldehyde <=> NADH + 2 H+ + Sinapate  (cytosol)
   Genes: TBE6-bin-02_CDS_3141

2. sinapoyl aldehyde:NADP oxidoreductase, EC 1.2.1.68
   H2O + NADP + Sinapaldehyde <=> NADPH + 2 H+ + Sinapate  (cytosol)
   Genes: TBE6-bin-02_CDS_3141

3. beta-D-Glucosyl-2-coumarinate glucohydrolase, EC 3.2.1.21
   H2O + beta-D-Glucosyl-2-coumarinate <=> D-Glucose + 2-Coumarinate  (cytosol)
   Genes: TBE6-bin-02_CDS_5393

4. Coniferyl aldehyde:NAD oxidoreductase, EC 1.2.1.68
   H2O + NAD + Ferulaldehyde <=> NADH + 2 H+ + Ferulate  (cytosol)
   Genes: TBE6-bin-02_CDS_3141

5. Coniferyl aldehyde:NADP oxidoreductase, EC 1.2.1.68
   H2O + NADP + Ferulaldehyde <=> NADPH + 2 H+ + Ferulate  (cytosol)
   Genes: TBE6-bin-02_CDS_3141